Pathway: Degradation of aromatic compounds - Amycolatopsis mediterranei S699
KEGG pathway amn01220
Organism: Amycolatopsis mediterranei S699 (Prokaryotes > Bacteria > Actinomycetota > Amycolatopsis)
Genes are placed on KEGG's reference pathway by orthology. The organism may not use every step.
Class: Pathway map

[Trans-cinnamate degradation, trans-cinnamate => acetyl-CoA (module M00545, complete in this genome)]
(1) trans-Cinnamate => cis-3-(3-Carboxyethenyl)-3,5-cyclohexadiene-1,2-diol. trans-Cinnamate + Oxygen + NADH + H+ <=> cis-3-(3-Carboxyethenyl)-3,5-cyclohexadiene-1,2-diol + NAD+ (R06783, EC 1.14.12.19). Catalysed by 3-phenylpropionate/trans-cinnamate dioxygenase ferredoxin reductase component: RAM_02005, RAM_09290, RAM_22320; 3-phenylpropionate/trans-cinnamate dioxygenase ferredoxin component: RAM_38855, RAM_41075.
(2) cis-3-(3-Carboxyethenyl)-3,5-cyclohexadiene-1,2-diol => trans-2,3-Dihydroxycinnamate. Reaction R06785. No gene is listed for this step.
(3) From the substrate of step 1: trans-Cinnamate => trans-3-Hydroxycinnamate. Reaction R06781. No gene is listed for this step.
(4) trans-3-Hydroxycinnamate => trans-2,3-Dihydroxycinnamate. trans-3-Hydroxycinnamate + Oxygen + NADH + H+ <=> trans-2,3-Dihydroxycinnamate + H2O + NAD+ (R06787, EC 1.14.13.127). Catalysed by 3-(3-hydroxy-phenyl)propionate hydroxylase: RAM_26760, mhpA (RAM_27265).
(5) trans-2,3-Dihydroxycinnamate => 2-Hydroxy-6-ketononatrienedioate. trans-2,3-Dihydroxycinnamate + Oxygen <=> 2-Hydroxy-6-ketononatrienedioate (R06788, EC 1.13.11.16). Catalysed by 2,3-dihydroxyphenylpropionate 1,2-dioxygenase: mhpB (RAM_29140).
(6) 2-Hydroxy-6-ketononatrienedioate => 2-Hydroxy-2,4-pentadienoate. 2-Hydroxy-6-ketononatrienedioate + H2O <=> 2-Hydroxy-2,4-pentadienoate + Fumarate (R06789, EC 3.7.1.14). Catalysed by 2-hydroxy-6-oxonona-2,4-dienedioate hydrolase: RAM_29135.
(7) 2-Hydroxy-2,4-pentadienoate => 4-Hydroxy-2-oxopentanoate. 2-Hydroxy-2,4-pentadienoate + H2O <=> 4-Hydroxy-2-oxopentanoate (R02601, EC 4.2.1.80). Catalysed by 2-keto-4-pentenoate hydratase: RAM_44255.
(8) 4-Hydroxy-2-oxopentanoate => Acetaldehyde. Acetaldehyde + Pyruvate <=> 4-Hydroxy-2-oxopentanoate (R00750, EC 4.1.3.39). Catalysed by 4-hydroxy 2-oxovalerate aldolase: RAM_21495.
(9) Acetaldehyde => Acetyl-CoA. Acetaldehyde + CoA + NAD+ <=> Acetyl-CoA + NADH + H+ (R00228, EC 1.2.1.10). Catalysed by acetaldehyde dehydrogenase: RAM_21490.

[Catechol meta-cleavage, catechol => acetyl-CoA / 4-methylcatechol => propanoyl-CoA (module M00569, partly present)]
(1) Catechol => 2-Hydroxymuconate semialdehyde. Catechol + Oxygen <=> 2-Hydroxymuconate semialdehyde (R00816, EC 1.13.11.2). Catalysed by catechol 2,3-dioxygenase: RAM_37575.
(2) 2-Hydroxymuconate semialdehyde => 2-Hydroxymuconate. Reaction R02762. No gene is listed for this step.
(3) 2-Hydroxymuconate <=> gamma-Oxalocrotonate (R03966, EC 5.3.2.6). Catalysed by 4-oxalocrotonate tautomerase: RAM_45450.
(4) gamma-Oxalocrotonate => 2-Hydroxy-2,4-pentadienoate. gamma-Oxalocrotonate <=> 2-Hydroxy-2,4-pentadienoate + CO2 (R02602, EC 4.1.1.77). Catalysed by 2-oxo-3-hexenedioate decarboxylase: RAM_44250.
(5) 2-Hydroxy-2,4-pentadienoate => 4-Hydroxy-2-oxopentanoate. Reaction R02601 (RAM_44255), as in step 7 of module M00545.
(6) 4-Hydroxy-2-oxopentanoate => Pyruvate + Acetaldehyde. Reaction R00750 (RAM_21495), as in step 8 of module M00545.
(7) Acetaldehyde => Acetyl-CoA. Reaction R00228 (RAM_21490), as in step 9 of module M00545.
(8) New starting compound: 4-Methylcatechol => 2-Hydroxy-5-methyl-cis,cis-muconic semialdehyde. 4-Methylcatechol + Oxygen <=> 2-Hydroxy-5-methyl-cis,cis-muconic semialdehyde (R05295, EC 1.13.11.2). Catalysed by catechol 2,3-dioxygenase: RAM_37575.
(9) 2-Hydroxy-5-methyl-cis,cis-muconic semialdehyde => 2-Hydroxy-5-methyl-cis,cis-muconate. Reaction R05353. No gene is listed for this step.
(10) 2-Hydroxy-5-methyl-cis,cis-muconate <=> 2-Oxo-5-methyl-cis-muconate (R05389, EC 5.3.2.6). Catalysed by 4-oxalocrotonate tautomerase: RAM_45450.
(11) 2-Oxo-5-methyl-cis-muconate => 2-Hydroxy-cis-hex-2,4-dienoate. 2-Oxo-5-methyl-cis-muconate <=> 2-Hydroxy-cis-hex-2,4-dienoate + CO2 (R05374, EC 4.1.1.77). Catalysed by 2-oxo-3-hexenedioate decarboxylase: RAM_44250.
(12) 2-Hydroxy-cis-hex-2,4-dienoate => 4-Hydroxy-2-oxohexanoic acid. Reaction R05864. No gene is listed for this step.
(13) 4-Hydroxy-2-oxohexanoic acid => Pyruvate + Propanal. Reaction R05298. No gene is listed for this step.
(14) Propanal => Propanoyl-CoA. Reaction R09097. No gene is listed for this step.

[Xylene degradation, xylene => methylbenzoate (module M00537, partly present)]
(1) p-Xylene => 4-Methylbenzyl alcohol. Reaction R05288. No gene is listed for this step.
(2) 4-Methylbenzyl alcohol => p-Tolualdehyde. 4-Methylbenzyl alcohol + NAD+ <=> p-Tolualdehyde + NADH + H+ (R05282, EC 1.1.1.90). Catalysed by aryl-alcohol dehydrogenase: RAM_16640.
(3) p-Tolualdehyde => Toluate. p-Tolualdehyde + NADP+ + H2O <=> Toluate + NADPH + H+ (R05289, EC 1.2.1.28). Catalysed by benzaldehyde dehydrogenase (NAD): RAM_33675.
(4) New starting compound: o-Xylene => 2-Methylbenzyl alcohol. Reaction R05442. No gene is listed for this step.
(5) 2-Methylbenzyl alcohol => 2-Methylbenzaldehyde. 2-Methylbenzyl alcohol + NAD+ <=> 2-Methylbenzaldehyde + NADH + H+ (R05348, EC 1.1.1.90). Catalysed by aryl-alcohol dehydrogenase: RAM_16640.
(6) 2-Methylbenzaldehyde => o-Toluate. 2-Methylbenzaldehyde + NADP+ + H2O <=> o-Toluate + NADPH + H+ (R05663, EC 1.2.1.28). Catalysed by benzaldehyde dehydrogenase (NAD): RAM_33675.
(7) New starting compound: m-Xylene => 3-Methylbenzyl alcohol. Reaction R05443. No gene is listed for this step.
(8) 3-Methylbenzyl alcohol => 3-Methylbenzaldehyde. 3-Methylbenzyl alcohol + NAD+ <=> 3-Methylbenzaldehyde + NADH + H+ (R05347, EC 1.1.1.90). Catalysed by aryl-alcohol dehydrogenase: RAM_16640.
(9) 3-Methylbenzaldehyde => m-Methylbenzoate. 3-Methylbenzaldehyde + NADP+ + H2O <=> m-Methylbenzoate + NADPH + H+ (R05664, EC 1.2.1.28). Catalysed by benzaldehyde dehydrogenase (NAD): RAM_33675.

[Toluene degradation, toluene => benzoate (module M00538, partly present)]
(1) Toluene => Benzyl alcohol. Reaction R02550. No gene is listed for this step.
(2) Benzyl alcohol => Benzaldehyde. Benzyl alcohol + NAD+ <=> Benzaldehyde + NADH + H+ (R01763, EC 1.1.1.90). Catalysed by aryl-alcohol dehydrogenase: RAM_16640.
(3) Benzaldehyde => Benzoate. Benzaldehyde + NAD+ + H2O <=> Benzoate + NADH + H+ (R01419, EC 1.2.1.28). Catalysed by benzaldehyde dehydrogenase (NAD): RAM_33675.

[Catechol ortho-cleavage, catechol => 3-oxoadipate (module M00568, partly present)]
(1) Catechol => cis,cis-Muconate. Reaction R00817. No gene is listed for this step.
(2) cis,cis-Muconate <=> (S)-5-Oxo-2,5-dihydrofuran-2-acetate (R06989, EC 5.5.1.1). Catalysed by muconate cycloisomerase: RAM_25825.
(3) (S)-5-Oxo-2,5-dihydrofuran-2-acetate => 2-Oxo-2,3-dihydrofuran-5-acetate. Reaction R06990. No gene is listed for this step.
(4) 2-Oxo-2,3-dihydrofuran-5-acetate => 3-Oxoadipate. 2-Oxo-2,3-dihydrofuran-5-acetate + H2O <=> 3-Oxoadipate (R02991, EC 3.1.1.24). Catalysed by 3-oxoadipate enol-lactonase: RAM_09450, RAM_37300, RAM_37310.

[Further reactions]
* 2-Hydroxycyclohexane-1-carbonyl-CoA => 2-Oxocyclohexane-1-carbonyl-CoA. 2-Hydroxycyclohexane-1-carbonyl-CoA + NAD+ <=> 2-Oxocyclohexane-1-carbonyl-CoA + NADH + H+ (R05582, EC 1.1.1.-). Catalysed by 2-hydroxycyclohexanecarboxyl-CoA dehydrogenase: RAM_19445, RAM_19665, RAM_36690, RAM_37055.
* Succinate + 2-Hydroxy-2,4-pentadienoate => 2-Hydroxy-6-oxonona-2,4-diene-1,9-dioate. 2-Hydroxy-2,4-pentadienoate + Succinate <=> 2-Hydroxy-6-oxonona-2,4-diene-1,9-dioate + H2O (R02603, EC 3.7.1.14). Catalysed by 2-hydroxy-6-oxonona-2,4-dienedioate hydrolase: RAM_29135.
* 3-Methyl-cis,cis-hexadienedioate <=> 3-Methylmuconolactone (R09229, EC 5.5.1.1). Catalysed by muconate cycloisomerase: RAM_25825.
* 3,4-Dihydroxybenzoate => 3-Carboxy-cis,cis-muconate. 3,4-Dihydroxybenzoate + Oxygen <=> 3-Carboxy-cis,cis-muconate (R01631, EC 1.13.11.3). Catalysed by protocatechuate 3,4-dioxygenase, alpha subunit: RAM_09445; protocatechuate 3,4-dioxygenase, beta subunit: RAM_09440.
* 3-Carboxy-cis,cis-muconate => 2-Carboxy-2,5-dihydro-5-oxofuran-2-acetate. 2-Carboxy-2,5-dihydro-5-oxofuran-2-acetate <=> 3-Carboxy-cis,cis-muconate (R03307, EC 5.5.1.2). Catalysed by 3-carboxy-cis,cis-muconate cycloisomerase: RAM_01625.
* 2-Carboxy-2,5-dihydro-5-oxofuran-2-acetate => 2-Oxo-2,3-dihydrofuran-5-acetate. 2-Carboxy-2,5-dihydro-5-oxofuran-2-acetate <=> 2-Oxo-2,3-dihydrofuran-5-acetate + CO2 (R03470, EC 4.1.1.44). Catalysed by 4-carboxymuconolactone decarboxylase: RAM_09455, RAM_18920, RAM_26400, RAM_31365, RAM_36695, RAM_37360, RAM_44435.
* 4-Hydroxybenzoate => 3,4-Dihydroxybenzoate. 4-Hydroxybenzoate + Oxygen + NADPH + H+ <=> 3,4-Dihydroxybenzoate + NADP+ + H2O (R01298, EC 1.14.13.2). Catalysed by p-hydroxybenzoate 3-monooxygenase: RAM_02010, RAM_06555, RAM_38940.
* 2,3-Dihydroxytoluene => 2-Hydroxy-6-keto-2,4-heptadienoate. 2,3-Dihydroxytoluene + Oxygen <=> 2-Hydroxy-6-keto-2,4-heptadienoate (R04089, EC 1.13.11.2). Catalysed by catechol 2,3-dioxygenase: RAM_37575.
* 3-Hydroxybenzaldehyde => 3-Hydroxybenzoate. 3-Hydroxybenzaldehyde + NAD+ + H2O <=> 3-Hydroxybenzoate + NADH + H+ (R07667, EC 1.2.1.28). Catalysed by benzaldehyde dehydrogenase (NAD): RAM_33675.
* epsilon-Caprolactone => 6-Hydroxyhexanoic acid. epsilon-Caprolactone + H2O <=> 6-Hydroxyhexanoic acid (R03751, EC 3.1.1.17). Catalysed by gluconolactonase: RAM_09145, RAM_19920.
* Adipate semialdehyde => Adipate. Adipate semialdehyde + NADP+ + H2O <=> Adipate + NADPH + H+ (R05099, EC 1.2.1.4). Catalysed by NADP-dependent aldehyde dehydrogenase: RAM_30625.
* 3,4-Dihydroxy-9,10-secoandrosta-1,3,5(10)-triene-9,17-dione => 3-Hydroxy-5,9,17-trioxo-4,5:9,10-disecoandrosta-1(10),2-dien-4-oate. 3,4-Dihydroxy-9,10-secoandrosta-1,3,5(10)-triene-9,17-dione + Oxygen <=> 3-Hydroxy-5,9,17-trioxo-4,5:9,10-disecoandrosta-1(10),2-dien-4-oate (R04597, EC 1.13.11.25). Catalysed by 3,4-dihydroxy-9,10-secoandrosta-1,3,5(10)-triene-9,17-dione 4,5-dioxygenase: RAM_12830.
* 3-Hydroxy-5,9,17-trioxo-4,5:9,10-disecoandrosta-1(10),2-dien-4-oate => 3-[(3aS,4S,7aS)-7a-Methyl-1,5-dioxo-octahydro-1H-inden-4-yl]propanoate. 3-Hydroxy-5,9,17-trioxo-4,5:9,10-disecoandrosta-1(10),2-dien-4-oate + H2O <=> 3-[(3aS,4S,7aS)-7a-Methyl-1,5-dioxo-octahydro-1H-inden-4-yl]propanoate + (2Z,4Z)-2-Hydroxyhexa-2,4-dienoate (R09883, EC 3.7.1.17). Catalysed by 4,5:9,10-diseco-3-hydroxy-5,9,17-trioxoandrosta-1(10),2-diene-4-oate hydrolase: RAM_12825, RAM_36905.
* 3-Vinylcatechol => 2-Hydroxy-6-oxoocta-2,4,7-trienoate. 3-Vinylcatechol + Oxygen <=> 2-Hydroxy-6-oxoocta-2,4,7-trienoate (R05404, EC 1.13.11.2). Catalysed by catechol 2,3-dioxygenase: RAM_37575.
* 2,4-Dichlorophenol => 3,5-Dichlorocatechol. 2,4-Dichlorophenol + Oxygen + NADPH + H+ <=> 3,5-Dichlorocatechol + NADP+ + H2O (R03997, EC 1.14.13.20). Catalysed by 2,4-dichlorophenol 6-monooxygenase: RAM_30725.
* 4-Chlorophenol => 4-Chlorocatechol. 4-Chlorophenol + Oxygen + NADPH + H+ <=> 4-Chlorocatechol + NADP+ + H2O (R05441, EC 1.14.13.20). Catalysed by 2,4-dichlorophenol 6-monooxygenase: RAM_30725.
* 3-(3-Hydroxyphenyl)propanoic acid => 3-(2,3-Dihydroxyphenyl)propanoate. 3-(3-Hydroxyphenyl)propanoic acid + Oxygen + NADH + H+ <=> 3-(2,3-Dihydroxyphenyl)propanoate + H2O + NAD+ (R06786, EC 1.14.13.127). Catalysed by 3-(3-hydroxy-phenyl)propionate hydroxylase: RAM_26760, mhpA.
* 3-(2,3-Dihydroxyphenyl)propanoate => 2-Hydroxy-6-oxonona-2,4-diene-1,9-dioate. 3-(2,3-Dihydroxyphenyl)propanoate + Oxygen <=> 2-Hydroxy-6-oxonona-2,4-diene-1,9-dioate (R04376, EC 1.13.11.16). Catalysed by 2,3-dihydroxyphenylpropionate 1,2-dioxygenase: mhpB.
* Phenylpropanoate => cis-3-(Carboxy-ethyl)-3,5-cyclo-hexadiene-1,2-diol. Phenylpropanoate + Oxygen + NADH + H+ <=> cis-3-(Carboxy-ethyl)-3,5-cyclo-hexadiene-1,2-diol + NAD+ (R06782, EC 1.14.12.19). Catalysed by 3-phenylpropionate/trans-cinnamate dioxygenase ferredoxin reductase component: RAM_02005, RAM_09290, RAM_22320; 3-phenylpropionate/trans-cinnamate dioxygenase ferredoxin component: RAM_38855, RAM_41075.
* 1-Hydroxymethylnaphthalene => 1-Naphthaldehyde. 1-Hydroxymethylnaphthalene + NAD+ <=> 1-Naphthaldehyde + NADH + H+ (R06917, EC 1.1.1.1). Catalysed by alcohol dehydrogenase, propanol-preferring: RAM_17550, RAM_17820, RAM_43085.
* (2-Naphthyl)methanol => 2-Naphthaldehyde. (2-Naphthyl)methanol + NAD+ <=> 2-Naphthaldehyde + NADH + H+ (R06927, EC 1.1.1.1). Catalysed by alcohol dehydrogenase, propanol-preferring: RAM_17550, RAM_17820, RAM_43085.

[Modules complete in this genome]
* Trans-cinnamate degradation, trans-cinnamate => acetyl-CoA (M00545)
